Latilactobacillus_curvatus_ELA204096_testmultiplegenomes (TheMEMOLab/SalmonMicrobialGenomeAtlas_SMGA): Transport
Organism: Latilactobacillus curvatus
118 reactions and 96 genes.
The model file names no subsystems; reactions are grouped by the subsystem or pathway that their identifiers have in BiGG, VMH, KEGG or MetaCyc, so a group may be only a fragment of its pathway.

1. trehalose transport via PEP Pyr PTS
   Trehalose [extracellular space] + Phosphoenolpyruvate [cytosol] <=> Pyruvate [cytosol] + Alpha,alpha'-Trehalose 6-phosphate [cytosol]
   Genes: Latilactobacillus_curvatus_ELA204096__testmultiplegenomes.RAST.CDS.1363 or Latilactobacillus_curvatus_ELA204096__testmultiplegenomes.RAST.CDS.1363 or Latilactobacillus_curvatus_ELA204096__testmultiplegenomes.RAST.CDS.1363 or Latilactobacillus_curvatus_ELA204096__testmultiplegenomes.RAST.CDS.77

2. N Acetyl D glucosamine transport via PEP Pyr PTS
   N-Acetyl-D-glucosamine [extracellular space] + Phosphoenolpyruvate [cytosol] <=> Pyruvate [cytosol] + N-Acetyl-D-glucosamine 6-phosphate [cytosol]
   Genes: Latilactobacillus_curvatus_ELA204096__testmultiplegenomes.RAST.CDS.77 and Latilactobacillus_curvatus_ELA204096__testmultiplegenomes.RAST.CDS.1366

3. arbutin transport via PEP Pyr PTS
   Arbutin [extracellular space] + Phosphoenolpyruvate [cytosol] <=> Pyruvate [cytosol] + Arbutin 6-phosphate [cytosol]
   Genes: Latilactobacillus_curvatus_ELA204096__testmultiplegenomes.RAST.CDS.77

4. cellobiose transport via PEP Pyr PTS
   Cellobiose [extracellular space] + Phosphoenolpyruvate [cytosol] <=> Pyruvate [cytosol] + 6-Phospho-beta-D-glucosyl-(1,4)-D-glucose [cytosol]
   Genes: Latilactobacillus_curvatus_ELA204096__testmultiplegenomes.RAST.CDS.457 or (Latilactobacillus_curvatus_ELA204096__testmultiplegenomes.RAST.CDS.343 or Latilactobacillus_curvatus_ELA204096__testmultiplegenomes.RAST.CDS.783 or Latilactobacillus_curvatus_ELA204096__testmultiplegenomes.RAST.CDS.1691 or Latilactobacillus_curvatus_ELA204096__testmultiplegenomes.RAST.CDS.1692 or Latilactobacillus_curvatus_ELA204096__testmultiplegenomes.RAST.CDS.344 or Latilactobacillus_curvatus_ELA204096__testmultiplegenomes.RAST.CDS.84 or Latilactobacillus_curvatus_ELA204096__testmultiplegenomes.RAST.CDS.83 or Latilactobacillus_curvatus_ELA204096__testmultiplegenomes.RAST.CDS.470 or Latilactobacillus_curvatus_ELA204096__testmultiplegenomes.RAST.CDS.82) or Latilactobacillus_curvatus_ELA204096__testmultiplegenomes.RAST.CDS.1240

5. D fructose transport via PEP Pyr PTS
   D-Fructose [extracellular space] + Phosphoenolpyruvate [cytosol] <=> Pyruvate [cytosol] + D-Fructose 1-phosphate [cytosol]
   Genes: Latilactobacillus_curvatus_ELA204096__testmultiplegenomes.RAST.CDS.1712 or Latilactobacillus_curvatus_ELA204096__testmultiplegenomes.RAST.CDS.77 or Latilactobacillus_curvatus_ELA204096__testmultiplegenomes.RAST.CDS.1712 or Latilactobacillus_curvatus_ELA204096__testmultiplegenomes.RAST.CDS.1712

6. Galactitol transport via PEP Pyr PTS
   Galactitol [extracellular space] + Phosphoenolpyruvate [cytosol] <=> Pyruvate [cytosol] + Galactitol 1-phosphate [cytosol]
   Genes: Latilactobacillus_curvatus_ELA204096__testmultiplegenomes.RAST.CDS.77 or Latilactobacillus_curvatus_ELA204096__testmultiplegenomes.RAST.CDS.32

7. D glucosamine transport via PEP Pyr PTS
   D-Glucosamine [extracellular space] + Phosphoenolpyruvate [cytosol] <=> Pyruvate [cytosol] + D-Glucosamine 6-phosphate [cytosol]
   Genes: Latilactobacillus_curvatus_ELA204096__testmultiplegenomes.RAST.CDS.77

8. maltose transport via PEP Pyr PTS
   Maltose [extracellular space] + Phosphoenolpyruvate [cytosol] <=> Pyruvate [cytosol] + Maltose 6'-phosphate [cytosol]
   Genes: Latilactobacillus_curvatus_ELA204096__testmultiplegenomes.RAST.CDS.77

9. D mannose transport via PEP Pyr PTS
   D-Mannose [extracellular space] + Phosphoenolpyruvate [cytosol] <=> Pyruvate [cytosol] + D-Mannose 6-phosphate [cytosol]
   Genes: (Latilactobacillus_curvatus_ELA204096__testmultiplegenomes.RAST.CDS.1650 or Latilactobacillus_curvatus_ELA204096__testmultiplegenomes.RAST.CDS.1133) or (Latilactobacillus_curvatus_ELA204096__testmultiplegenomes.RAST.CDS.710 and Latilactobacillus_curvatus_ELA204096__testmultiplegenomes.RAST.CDS.77) or (Latilactobacillus_curvatus_ELA204096__testmultiplegenomes.RAST.CDS.1136 or Latilactobacillus_curvatus_ELA204096__testmultiplegenomes.RAST.CDS.710) or Latilactobacillus_curvatus_ELA204096__testmultiplegenomes.RAST.CDS.1652 or (Latilactobacillus_curvatus_ELA204096__testmultiplegenomes.RAST.CDS.1131 or Latilactobacillus_curvatus_ELA204096__testmultiplegenomes.RAST.CDS.1652) or (Latilactobacillus_curvatus_ELA204096__testmultiplegenomes.RAST.CDS.1132 or Latilactobacillus_curvatus_ELA204096__testmultiplegenomes.RAST.CDS.710 or Latilactobacillus_curvatus_ELA204096__testmultiplegenomes.RAST.CDS.1651)

10. mannitol transport via PEP Pyr PTS
   D-Mannitol [extracellular space] + Phosphoenolpyruvate [cytosol] <=> Pyruvate [cytosol] + D-Mannitol 1-phosphate [cytosol]
   Genes: Latilactobacillus_curvatus_ELA204096__testmultiplegenomes.RAST.CDS.77

11. salicin transport via PEP Pyr PTS
   Salicin [extracellular space] + Phosphoenolpyruvate [cytosol] <=> Pyruvate [cytosol] + salc6p [cytosol]
   Genes: Latilactobacillus_curvatus_ELA204096__testmultiplegenomes.RAST.CDS.77

12. sucrose transport via PEP Pyr PTS
   Sucrose [extracellular space] + Phosphoenolpyruvate [cytosol] <=> Pyruvate [cytosol] + Sucrose 6-phosphate [cytosol]
   Genes: Latilactobacillus_curvatus_ELA204096__testmultiplegenomes.RAST.CDS.77

13. N acetylmuramate transport via PEP Pyr PTS periplasm
   N-Acetylmuramate [extracellular space] + Phosphoenolpyruvate [cytosol] <=> Pyruvate [cytosol] + N-acetylmuramate 6-phosphate [cytosol]
   Genes: Latilactobacillus_curvatus_ELA204096__testmultiplegenomes.RAST.CDS.1159 or Latilactobacillus_curvatus_ELA204096__testmultiplegenomes.RAST.CDS.1159

14. D sorbitol transport via PEP Pyr PTS periplasm
   D-Sorbitol [extracellular space] + Phosphoenolpyruvate [cytosol] <=> Pyruvate [cytosol] + D-Sorbitol 6-phosphate [cytosol]
   Genes: Latilactobacillus_curvatus_ELA204096__testmultiplegenomes.RAST.CDS.77

15. phosphate transporting ATPase, EC 3.6.3.27, 3.A.1.7.-, 7.3.2.1
   ATP [cytosol] + H2O [cytosol] + Phosphate [extracellular space] => ADP [cytosol] + 2 Phosphate [cytosol] + H+ [cytosol]
   Genes: (Latilactobacillus_curvatus_ELA204096__testmultiplegenomes.RAST.CDS.738 or Latilactobacillus_curvatus_ELA204096__testmultiplegenomes.RAST.CDS.372) or Latilactobacillus_curvatus_ELA204096__testmultiplegenomes.RAST.CDS.371 or (Latilactobacillus_curvatus_ELA204096__testmultiplegenomes.RAST.CDS.368 or Latilactobacillus_curvatus_ELA204096__testmultiplegenomes.RAST.CDS.369) or (Latilactobacillus_curvatus_ELA204096__testmultiplegenomes.RAST.CDS.792 or Latilactobacillus_curvatus_ELA204096__testmultiplegenomes.RAST.CDS.560 or Latilactobacillus_curvatus_ELA204096__testmultiplegenomes.RAST.CDS.299) or Latilactobacillus_curvatus_ELA204096__testmultiplegenomes.RAST.CDS.370

16. D Glucose ABC transport, EC 7.5.2.-
   ATP [cytosol] + H2O [cytosol] + D-Glucose [extracellular space] => ADP [cytosol] + Phosphate [cytosol] + H+ [cytosol] + D-Glucose [cytosol]
   Genes: Latilactobacillus_curvatus_ELA204096__testmultiplegenomes.RAST.CDS.1617

17. Heme transport via ABC system
   ATP [cytosol] + H2O [cytosol] + Protoheme [extracellular space] <=> ADP [cytosol] + Phosphate [cytosol] + H+ [cytosol] + Protoheme [cytosol]
   Genes: unknown gene

18. ABC type manganese permease complex, EC 3.6.3.35, 3.A.1.15.-, 7.2.2.c
   ATP [cytosol] + H2O [cytosol] + Manganese [extracellular space] => ADP [cytosol] + Phosphate [cytosol] + H+ [cytosol] + Manganese [cytosol]
   Genes: Latilactobacillus_curvatus_ELA204096__testmultiplegenomes.RAST.CDS.1138 and Latilactobacillus_curvatus_ELA204096__testmultiplegenomes.RAST.CDS.1137 and Latilactobacillus_curvatus_ELA204096__testmultiplegenomes.RAST.CDS.1139

19. zinc transport via ABC system, EC 3.A.1.15.-, 7.2.2.s
   ATP [cytosol] + H2O [cytosol] + Zinc [extracellular space] => ADP [cytosol] + Phosphate [cytosol] + H+ [cytosol] + Zinc [cytosol]
   Genes: Latilactobacillus_curvatus_ELA204096__testmultiplegenomes.RAST.CDS.1086 or Latilactobacillus_curvatus_ELA204096__testmultiplegenomes.RAST.CDS.1084 or Latilactobacillus_curvatus_ELA204096__testmultiplegenomes.RAST.CDS.1085

20. ATP phosphohydrolase polar amino acid importing, EC 3.6.3.21, 7.4.2.1
   ATP [cytosol] + H2O [cytosol] + L-Glutamine [extracellular space] => ADP [cytosol] + Phosphate [cytosol] + H+ [cytosol] + L-Glutamine [cytosol]
   Genes: Latilactobacillus_curvatus_ELA204096__testmultiplegenomes.RAST.CDS.49 or Latilactobacillus_curvatus_ELA204096__testmultiplegenomes.RAST.CDS.49

21. TRANS RXNBWI 115637cemaizeexpGLN
   L-Glutamine [extracellular space] + H+ [extracellular space] <=> H+ [cytosol] + L-Glutamine [cytosol]
   Genes: unknown gene

22. choline transport via ABC system
   ATP [cytosol] + H2O [cytosol] + Choline [extracellular space] => ADP [cytosol] + Phosphate [cytosol] + H+ [cytosol] + Choline [cytosol]
   Genes: Latilactobacillus_curvatus_ELA204096__testmultiplegenomes.RAST.CDS.960 or Latilactobacillus_curvatus_ELA204096__testmultiplegenomes.RAST.CDS.958 or Latilactobacillus_curvatus_ELA204096__testmultiplegenomes.RAST.CDS.959 or Latilactobacillus_curvatus_ELA204096__testmultiplegenomes.RAST.CDS.961

23. TRANS RXN 99cp
   Choline [extracellular space] + H+ [extracellular space] <=> H+ [cytosol] + Choline [cytosol]
   Genes: Latilactobacillus_curvatus_ELA204096__testmultiplegenomes.RAST.CDS.1107

24. monosaccharide transporting ATPase, EC 3.6.3.17
   ATP [cytosol] + H2O [cytosol] + D-Ribose [extracellular space] => ADP [cytosol] + Phosphate [cytosol] + H+ [cytosol] + D-Ribose [cytosol]
   Genes: Latilactobacillus_curvatus_ELA204096__testmultiplegenomes.RAST.CDS.1180 or Latilactobacillus_curvatus_ELA204096__testmultiplegenomes.RAST.CDS.1181

25. putrescine transport via ABC system, EC 3.6.3.31
   ATP [cytosol] + H2O [cytosol] + Putrescine [extracellular space] => ADP [cytosol] + Phosphate [cytosol] + H+ [cytosol] + Putrescine [cytosol]
   Genes: Latilactobacillus_curvatus_ELA204096__testmultiplegenomes.RAST.CDS.173 or Latilactobacillus_curvatus_ELA204096__testmultiplegenomes.RAST.CDS.174 or Latilactobacillus_curvatus_ELA204096__testmultiplegenomes.RAST.CDS.171 or Latilactobacillus_curvatus_ELA204096__testmultiplegenomes.RAST.CDS.172

26. putrescineornithine antiporter periplasm
   Putrescine [extracellular space] + Ornithine [cytosol] <=> Ornithine [extracellular space] + Putrescine [cytosol]
   Genes: Latilactobacillus_curvatus_ELA204096__testmultiplegenomes.RAST.CDS.188

27. arginineornithine antiporter periplasm
   L-Arginine [extracellular space] + Ornithine [cytosol] <=> Ornithine [extracellular space] + L-Arginine [cytosol]
   Genes: Latilactobacillus_curvatus_ELA204096__testmultiplegenomes.RAST.CDS.1804 or Latilactobacillus_curvatus_ELA204096__testmultiplegenomes.RAST.CDS.1716

28. TRANS RXNBWI 115637cemaizeexpARG
   L-Arginine [extracellular space] + H+ [extracellular space] <=> H+ [cytosol] + L-Arginine [cytosol]
   Genes: unknown gene

29. TRANS RXNAVI 26732cebrachyexpCPD 3609, EC 3.6.3.18, 3.6.3.19, 3.A.1.1.-
   ATP [cytosol] + H2O [cytosol] + Maltose [extracellular space] => ADP [cytosol] + Phosphate [cytosol] + H+ [cytosol] + Maltose [cytosol]
   Genes: Latilactobacillus_curvatus_ELA204096__testmultiplegenomes.RAST.CDS.1617

30. L arabinose transport via ABC system
   ATP [cytosol] + H2O [cytosol] + L-Arabinose [extracellular space] => ADP [cytosol] + Phosphate [cytosol] + H+ [cytosol] + L-Arabinose [cytosol]
   Genes: Latilactobacillus_curvatus_ELA204096__testmultiplegenomes.RAST.CDS.1617

31. Glycine betaine transport via ABC system, EC 3.A.1.12.-
   ATP [cytosol] + H2O [cytosol] + Glycine betaine [extracellular space] => ADP [cytosol] + Phosphate [cytosol] + H+ [cytosol] + Glycine betaine [cytosol]
   Genes: (Latilactobacillus_curvatus_ELA204096__testmultiplegenomes.RAST.CDS.477 or Latilactobacillus_curvatus_ELA204096__testmultiplegenomes.RAST.CDS.1044) or ((Latilactobacillus_curvatus_ELA204096__testmultiplegenomes.RAST.CDS.1045 or Latilactobacillus_curvatus_ELA204096__testmultiplegenomes.RAST.CDS.475) and (Latilactobacillus_curvatus_ELA204096__testmultiplegenomes.RAST.CDS.1045 or Latilactobacillus_curvatus_ELA204096__testmultiplegenomes.RAST.CDS.476) and (Latilactobacillus_curvatus_ELA204096__testmultiplegenomes.RAST.CDS.477 or Latilactobacillus_curvatus_ELA204096__testmultiplegenomes.RAST.CDS.1044))

32. Glycine betaine transport via proton symport reversible, EC 2.A.1.6.-
   Glycine betaine [extracellular space] + H+ [extracellular space] <=> H+ [cytosol] + Glycine betaine [cytosol]
   Genes: Latilactobacillus_curvatus_ELA204096__testmultiplegenomes.RAST.CDS.1107

33. D methionine transport via ABC system, EC 7.4.2.j
   ATP [cytosol] + H2O [cytosol] + D-Methionine [extracellular space] => ADP [cytosol] + Phosphate [cytosol] + H+ [cytosol] + D-Methionine [cytosol]
   Genes: Latilactobacillus_curvatus_ELA204096__testmultiplegenomes.RAST.CDS.525 and Latilactobacillus_curvatus_ELA204096__testmultiplegenomes.RAST.CDS.524

34. Choline ABC transport
   ATP [cytosol] + H2O [cytosol] + Choline sulfate [extracellular space] => ADP [cytosol] + Phosphate [cytosol] + H+ [cytosol] + Choline sulfate [cytosol]
   Genes: Latilactobacillus_curvatus_ELA204096__testmultiplegenomes.RAST.CDS.958

35. Crotono betaine ABC transport
   ATP [cytosol] + H2O [cytosol] + ctbt [extracellular space] => ADP [cytosol] + Phosphate [cytosol] + H+ [cytosol] + ctbt [cytosol]
   Genes: (Latilactobacillus_curvatus_ELA204096__testmultiplegenomes.RAST.CDS.1044 or Latilactobacillus_curvatus_ELA204096__testmultiplegenomes.RAST.CDS.477) and (Latilactobacillus_curvatus_ELA204096__testmultiplegenomes.RAST.CDS.475 or Latilactobacillus_curvatus_ELA204096__testmultiplegenomes.RAST.CDS.1045) and (Latilactobacillus_curvatus_ELA204096__testmultiplegenomes.RAST.CDS.1045 or Latilactobacillus_curvatus_ELA204096__testmultiplegenomes.RAST.CDS.476)

36. Butyro betaine ABC transport
   ATP [cytosol] + H2O [cytosol] + butb [extracellular space] => ADP [cytosol] + Phosphate [cytosol] + H+ [cytosol] + butb [cytosol]
   Genes: (Latilactobacillus_curvatus_ELA204096__testmultiplegenomes.RAST.CDS.477 or Latilactobacillus_curvatus_ELA204096__testmultiplegenomes.RAST.CDS.1044) and (Latilactobacillus_curvatus_ELA204096__testmultiplegenomes.RAST.CDS.1045 or Latilactobacillus_curvatus_ELA204096__testmultiplegenomes.RAST.CDS.476) and (Latilactobacillus_curvatus_ELA204096__testmultiplegenomes.RAST.CDS.1045 or Latilactobacillus_curvatus_ELA204096__testmultiplegenomes.RAST.CDS.475)

37. ATP phosphohydrolase ferric ion transporting, EC 3.6.3.30, 7.2.2.e
   ATP [cytosol] + H2O [cytosol] + Iron (Fe3+) [extracellular space] => ADP [cytosol] + Phosphate [cytosol] + H+ [cytosol] + Iron (Fe3+) [cytosol]
   Genes: unknown gene

38. Uracil permease, EC 2.A.40.-.-
   H+ [extracellular space] + Uracil [extracellular space] <=> H+ [cytosol] + Uracil [cytosol]
   Genes: Latilactobacillus_curvatus_ELA204096__testmultiplegenomes.RAST.CDS.1351 or Latilactobacillus_curvatus_ELA204096__testmultiplegenomes.RAST.CDS.277 or Latilactobacillus_curvatus_ELA204096__testmultiplegenomes.RAST.CDS.277

39. TRANS RXN 206ce, EC 2.A.40.-.-
   H+ [extracellular space] + Xanthine [extracellular space] <=> H+ [cytosol] + Xanthine [cytosol]
   Genes: Latilactobacillus_curvatus_ELA204096__testmultiplegenomes.RAST.CDS.981 or Latilactobacillus_curvatus_ELA204096__testmultiplegenomes.RAST.CDS.481

40. TRANS RXNBWI 115525cemaizeexpNA plus
   2 H+ [cytosol] + Sodium [extracellular space] <=> 2 H+ [extracellular space] + Sodium [cytosol]
   Genes: (Latilactobacillus_curvatus_ELA204096__testmultiplegenomes.RAST.CDS.1631 or Latilactobacillus_curvatus_ELA204096__testmultiplegenomes.RAST.CDS.1298) or (Latilactobacillus_curvatus_ELA204096__testmultiplegenomes.RAST.CDS.1631 or Latilactobacillus_curvatus_ELA204096__testmultiplegenomes.RAST.CDS.1298) or Latilactobacillus_curvatus_ELA204096__testmultiplegenomes.RAST.CDS.179 or Latilactobacillus_curvatus_ELA204096__testmultiplegenomes.RAST.CDS.798 or Latilactobacillus_curvatus_ELA204096__testmultiplegenomes.RAST.CDS.960 or Latilactobacillus_curvatus_ELA204096__testmultiplegenomes.RAST.CDS.959 or Latilactobacillus_curvatus_ELA204096__testmultiplegenomes.RAST.CDS.961 or Latilactobacillus_curvatus_ELA204096__testmultiplegenomes.RAST.CDS.57

41. TRANS RXNBWI 115637cemaizeexpL ASPARTATE
   L-Aspartate [extracellular space] + H+ [extracellular space] <=> H+ [cytosol] + L-Aspartate [cytosol]
   Genes: Latilactobacillus_curvatus_ELA204096__testmultiplegenomes.RAST.CDS.1653

42. nonpolar amino acid transporting ATPase, EC 3.6.3.22
   ATP [cytosol] + H2O [cytosol] + L-Methionine [extracellular space] => ADP [cytosol] + Phosphate [cytosol] + H+ [cytosol] + L-Methionine [cytosol]
   Genes: (Latilactobacillus_curvatus_ELA204096__testmultiplegenomes.RAST.CDS.525 and Latilactobacillus_curvatus_ELA204096__testmultiplegenomes.RAST.CDS.524) or Latilactobacillus_curvatus_ELA204096__testmultiplegenomes.RAST.CDS.526

43. TRANS RXNBWI 115637cemaizeexpMET
   H+ [extracellular space] + L-Methionine [extracellular space] <=> H+ [cytosol] + L-Methionine [cytosol]
   Genes: unknown gene

44. Biotin ABC transporter
   ATP [cytosol] + H2O [cytosol] + Biotin [extracellular space] => ADP [cytosol] + Phosphate [cytosol] + H+ [cytosol] + Biotin [cytosol]
   Genes: Latilactobacillus_curvatus_ELA204096__testmultiplegenomes.RAST.CDS.511

45. Biotin uptake
   Biotin [extracellular space] + H+ [extracellular space] <=> H+ [cytosol] + Biotin [cytosol]
   Genes: unknown gene

46. D glucose transport via PEP Pyr PTS
   D-Glucose [extracellular space] + Phosphoenolpyruvate [cytosol] => Pyruvate [cytosol] + D-Glucose 6-phosphate [cytosol]
   Genes: Latilactobacillus_curvatus_ELA204096__testmultiplegenomes.RAST.CDS.77 or Latilactobacillus_curvatus_ELA204096__testmultiplegenomes.RAST.CDS.76

47. TRANS RXNBWI 115637cemaizeexpLEU
   H+ [extracellular space] + L-Leucine [extracellular space] <=> H+ [cytosol] + L-Leucine [cytosol]
   Genes: unknown gene

48. TRANS RXNBWI 115637cemaizeexpILE
   H+ [extracellular space] + L-Isoleucine [extracellular space] <=> H+ [cytosol] + L-Isoleucine [cytosol]
   Genes: unknown gene

49. folate transport via proton simport
   Folate [extracellular space] + H+ [extracellular space] <=> H+ [cytosol] + Folate [cytosol]
   Genes: unknown gene

50. TRANS RXNBWI 115637cemaizeexpGLT
   L-Glutamate [extracellular space] + H+ [extracellular space] <=> H+ [cytosol] + L-Glutamate [cytosol]
   Genes: Latilactobacillus_curvatus_ELA204096__testmultiplegenomes.RAST.CDS.1653

51. TRANS RXNBWI 115637cemaizeexpHIS
   H+ [extracellular space] + L-Histidine [extracellular space] <=> H+ [cytosol] + L-Histidine [cytosol]
   Genes: unknown gene

52. TRANS RXNBWI 115637cemaizeexpTHR
   H+ [extracellular space] + L-Threonine [extracellular space] <=> H+ [cytosol] + L-Threonine [cytosol]
   Genes: unknown gene

53. TRANS RXNBWI 115637cemaizeexpTYR, EC 2.A.3.1.-
   H+ [extracellular space] + L-Tyrosine [extracellular space] <=> H+ [cytosol] + L-Tyrosine [cytosol]
   Genes: unknown gene

54. TRANS RXNBWI 115637cemaizeexpPHE, EC 2.A.3.1.-
   H+ [extracellular space] + L-Phenylalanine [extracellular space] <=> H+ [cytosol] + L-Phenylalanine [cytosol]
   Genes: unknown gene

55. TRANS RXNBWI 115637cemaizeexpSER, EC 2.A.42.-.-
   H+ [extracellular space] + L-Serine [extracellular space] <=> H+ [cytosol] + L-Serine [cytosol]
   Genes: unknown gene

56. Pantothenate reversible transport via proton symport
   H+ [extracellular space] + pnto_R [extracellular space] <=> H+ [cytosol] + pnto_R [cytosol]
   Genes: unknown gene

57. Nicotinate transport Plasma membrane
   Nicotinate [extracellular space] <=> Nicotinate [cytosol]
   Genes: unknown gene

58. TRANS RXN 203ce
   Adenosine [extracellular space] + H+ [extracellular space] => H+ [cytosol] + Adenosine [cytosol]
   Genes: unknown gene

59. TRANS RXNBWI 115401cemaizeexpOH
   H2O [extracellular space] <=> H2O [cytosol]
   Genes: unknown gene

60. CO2 transporter via diffusion
   CO2 [extracellular space] <=> CO2 [cytosol]
   Genes: unknown gene

61. TRANS RXNAVI 26568ce
   O2 [extracellular space] => O2 [cytosol]
   Genes: unknown gene

62. acetate reversible transport via proton symport, EC 2.A.1.13.-
   H+ [cytosol] + Acetate [cytosol] => Acetate [extracellular space] + H+ [extracellular space]
   Genes: unknown gene

63. TRANS RXNBWI 115637cemaizeexpL ALPHA ALANINE
   L-Alanine [extracellular space] + H+ [extracellular space] <=> H+ [cytosol] + L-Alanine [cytosol]
   Genes: unknown gene

64. Transport of arabinose low affinity extracellular
   D Arabinose [extracellular space] => D Arabinose [cytosol]
   Genes: unknown gene

65. arsenobetaine transport in via ABC system
   ATP [cytosol] + H2O [cytosol] + ARSENOBETAINE C5H11AsO2 [extracellular space] => ADP [cytosol] + Phosphate [cytosol] + H+ [cytosol] + ARSENOBETAINE C5H11AsO2 [cytosol]
   Genes: (Latilactobacillus_curvatus_ELA204096__testmultiplegenomes.RAST.CDS.475 or Latilactobacillus_curvatus_ELA204096__testmultiplegenomes.RAST.CDS.1045) and (Latilactobacillus_curvatus_ELA204096__testmultiplegenomes.RAST.CDS.476 or Latilactobacillus_curvatus_ELA204096__testmultiplegenomes.RAST.CDS.1045) and (Latilactobacillus_curvatus_ELA204096__testmultiplegenomes.RAST.CDS.1044 or Latilactobacillus_curvatus_ELA204096__testmultiplegenomes.RAST.CDS.477)

66. TRANS RXNBWI 115637cemaizeexpASN
   L-Asparagine [extracellular space] + H+ [extracellular space] <=> H+ [cytosol] + L-Asparagine [cytosol]
   Genes: unknown gene

67. calcium transport inout via proton antiporter, EC 2.A.19.-.-
   H+ [cytosol] + Calcium [extracellular space] => H+ [extracellular space] + Calcium [cytosol]
   Genes: unknown gene

68. Cadmium translocating P type ATPase, EC 3.6.3.3, 3.6.3.46, 3.A.3.-.-
   ATP [cytosol] + H2O [cytosol] + Cadmium [cytosol] => ADP [cytosol] + Phosphate [cytosol] + H+ [cytosol] + Cadmium [extracellular space]
   Genes: Latilactobacillus_curvatus_ELA204096__testmultiplegenomes.RAST.CDS.257 or Latilactobacillus_curvatus_ELA204096__testmultiplegenomes.RAST.CDS.79

69. chorismate transport inout via proton symport
   Chorismate [extracellular space] + H+ [extracellular space] => H+ [cytosol] + Chorismate [cytosol]
   Genes: unknown gene

70. TRANS RXN 199ce
   Cytosine [extracellular space] + H+ [extracellular space] <=> H+ [cytosol] + Cytosine [cytosol]
   Genes: Latilactobacillus_curvatus_ELA204096__testmultiplegenomes.RAST.CDS.1351

71. D gluconate transport via proton symport reversible
   D-Gluconate [extracellular space] + H+ [extracellular space] <=> H+ [cytosol] + D-Gluconate [cytosol]
   Genes: Latilactobacillus_curvatus_ELA204096__testmultiplegenomes.RAST.CDS.484

72. TRANS RXNBWI 115637cemaizeexpGLY, EC 2.A.3.1.-
   Glycine [extracellular space] + H+ [extracellular space] <=> H+ [cytosol] + Glycine [cytosol]
   Genes: unknown gene

73. L methionine S oxide transport via ABC system
   ATP [cytosol] + H2O [cytosol] + L-Methionine Sulfoxide [extracellular space] => ADP [cytosol] + Phosphate [cytosol] + H+ [cytosol] + L-Methionine Sulfoxide [cytosol]
   Genes: Latilactobacillus_curvatus_ELA204096__testmultiplegenomes.RAST.CDS.525 and Latilactobacillus_curvatus_ELA204096__testmultiplegenomes.RAST.CDS.524

74. L methionine R oxide transport via ABC system
   ATP [cytosol] + H2O [cytosol] + L-methionine-R-sulfoxide [extracellular space] => ADP [cytosol] + Phosphate [cytosol] + H+ [cytosol] + L-methionine-R-sulfoxide [cytosol]
   Genes: Latilactobacillus_curvatus_ELA204096__testmultiplegenomes.RAST.CDS.525 and Latilactobacillus_curvatus_ELA204096__testmultiplegenomes.RAST.CDS.524

75. manganese transport in via proton symport, EC 2.A.55.-.-
   H+ [extracellular space] + Manganese [extracellular space] => H+ [cytosol] + Manganese [cytosol]
   Genes: Latilactobacillus_curvatus_ELA204096__testmultiplegenomes.RAST.CDS.483 or Latilactobacillus_curvatus_ELA204096__testmultiplegenomes.RAST.CDS.1118

76. TRANS RXNBWI 115637cemaizeexpPRO
   H+ [extracellular space] + L-Proline [extracellular space] <=> H+ [cytosol] + L-Proline [cytosol]
   Genes: unknown gene

77. riboflavin transport in via proton symport
   H+ [extracellular space] + Riboflavin [extracellular space] <=> H+ [cytosol] + Riboflavin [cytosol]
   Genes: Latilactobacillus_curvatus_ELA204096__testmultiplegenomes.RAST.CDS.207

78. sulfate transport in via proton symport, EC 2.A.53.-.-
   H+ [extracellular space] + Sulfate [extracellular space] => H+ [cytosol] + Sulfate [cytosol]
   Genes: unknown gene

79. TRANS RXNBWI 115637cemaizeexpTRP, EC 2.A.3.1.-
   H+ [extracellular space] + L-Tryptophan [extracellular space] <=> H+ [cytosol] + L-Tryptophan [cytosol]
   Genes: unknown gene

80. TRANS RXNBWI 115637cemaizeexpVAL
   H+ [extracellular space] + L-Valine [extracellular space] <=> H+ [cytosol] + L-Valine [cytosol]
   Genes: unknown gene

81. allantoin transport in via proton symport
   Allantoin [extracellular space] + H+ [extracellular space] <=> H+ [cytosol] + Allantoin [cytosol]
   Genes: Latilactobacillus_curvatus_ELA204096__testmultiplegenomes.RAST.CDS.1351

82. Transport of putrescine extracellular
   H+ [extracellular space] + Putrescine [extracellular space] => H+ [cytosol] + Putrescine [cytosol]
   Genes: Latilactobacillus_curvatus_ELA204096__testmultiplegenomes.RAST.CDS.188

83. 1 2 diacylglycerol transport via flipping periplasm to cytoplasm n C18 0
   1,2-Diacyl-sn-glycerol (dioctadecanoyl, n-C18:0) [extracellular space] => 1,2-Diacyl-sn-glycerol (dioctadecanoyl, n-C18:0) [cytosol]
   Genes: unknown gene

84. ABC 5 RXNcp, EC 3.6.3.33
   ATP [cytosol] + H2O [cytosol] + Cob(I)alamin [extracellular space] <=> ADP [cytosol] + Phosphate [cytosol] + H+ [cytosol] + Cob(I)alamin [cytosol]
   Genes: unknown gene

85. Chlorideproton antiport
   H+ [cytosol] + 2 Chloride [extracellular space] <=> H+ [extracellular space] + 2 Chloride [cytosol]
   Genes: Latilactobacillus_curvatus_ELA204096__testmultiplegenomes.RAST.CDS.123 or Latilactobacillus_curvatus_ELA204096__testmultiplegenomes.RAST.CDS.124

86. cobalt Co plus 2 transport via diffusion extracellular to periplasm
   Co2+ [cytosol] <=> Co2+ [extracellular space]
   Genes: Latilactobacillus_curvatus_ELA204096__testmultiplegenomes.RAST.CDS.399 or Latilactobacillus_curvatus_ELA204096__testmultiplegenomes.RAST.CDS.1894 or Latilactobacillus_curvatus_ELA204096__testmultiplegenomes.RAST.CDS.954

87. L carnitine outward transport H plus antiport
   L-Carnitine [extracellular space] + H+ [extracellular space] <=> H+ [cytosol] + L-Carnitine [cytosol]
   Genes: Latilactobacillus_curvatus_ELA204096__testmultiplegenomes.RAST.CDS.1107

88. M diaminopimelic acid ABC transport periplasm, EC 7.4.2.-
   ATP [cytosol] + H2O [cytosol] + 26dap_M [extracellular space] => ADP [cytosol] + Phosphate [cytosol] + H+ [cytosol] + 26dap_M [cytosol]
   Genes: unknown gene

89. Fatty acid dodecanoate transport via facilitated irreversible diffusion extracellular to periplasm
   Dodecanoate (n-C12:0) [extracellular space] => Dodecanoate (n-C12:0) [cytosol]
   Genes: unknown gene

90. hydrogen transport via diffusion extracellular to periplasm
   Hydrogen [cytosol] <=> Hydrogen [extracellular space]
   Genes: unknown gene

91. Mercury Hg plus 2 ABC transporter periplasm
   ATP [cytosol] + H2O [cytosol] + Mercury charged 2 [cytosol] => ADP [cytosol] + Phosphate [cytosol] + H+ [cytosol] + Mercury charged 2 [extracellular space]
   Genes: Latilactobacillus_curvatus_ELA204096__testmultiplegenomes.RAST.CDS.257 or Latilactobacillus_curvatus_ELA204096__testmultiplegenomes.RAST.CDS.79

92. Thiamine transporter
   H+ [extracellular space] + Thiamin [extracellular space] <=> H+ [cytosol] + Thiamin [cytosol]
   Genes: Latilactobacillus_curvatus_ELA204096__testmultiplegenomes.RAST.CDS.1351

93. TRANS RXNBWI 115637cemaizeexpCYS
   L-Cysteine [extracellular space] + H+ [extracellular space] <=> H+ [cytosol] + L-Cysteine [cytosol]
   Genes: unknown gene

94. S adenosylmethionine permease SAM3
   S-Adenosyl-L-methionine [extracellular space] + H+ [extracellular space] <=> H+ [cytosol] + S-Adenosyl-L-methionine [cytosol]
   Genes: unknown gene

95. GABA specific permease
   5-Amino-4-oxopentanoate [extracellular space] + H+ [extracellular space] => H+ [cytosol] + 5-Amino-4-oxopentanoate [cytosol]
   Genes: unknown gene

96. NADH dehydrogenase demethylmenaquinone 8 28 protons, EC 1.6.5.3
   2.8 H+ [extracellular space] + Nicotinamide adenine dinucleotide [cytosol] + 2-Demethylmenaquinol 8 [cytosol] => 3.8 H+ [cytosol] + Nicotinamide adenine dinucleotide - reduced [cytosol] + 2-Demethylmenaquinone 8 [cytosol]
   Genes: unknown gene

97. Tetradecanoate transport via proton symport
   H+ [extracellular space] + Tetradecanoate (n-C14:0) [extracellular space] => H+ [cytosol] + Tetradecanoate (n-C14:0) [cytosol]
   Genes: unknown gene

98. Lead Pb plus 2 ABC transporter
   ATP [cytosol] + H2O [cytosol] + Pb [cytosol] => ADP [cytosol] + Phosphate [cytosol] + H+ [cytosol] + Pb [extracellular space]
   Genes: Latilactobacillus_curvatus_ELA204096__testmultiplegenomes.RAST.CDS.79 or Latilactobacillus_curvatus_ELA204096__testmultiplegenomes.RAST.CDS.257

99. Methane Transport
   Methane [extracellular space] <=> Methane [cytosol]
   Genes: unknown gene

100. Methanol diffusion
   Methanol [extracellular space] <=> Methanol [cytosol]
   Genes: unknown gene

101. Transport of pimelic acid extracellular
   Pimelate [extracellular space] => Pimelate [cytosol]
   Genes: unknown gene

102. 4 Hydroxybenzoate transport via proton symport
   4-Hydroxybenzoate [extracellular space] + H+ [extracellular space] => H+ [cytosol] + 4-Hydroxybenzoate [cytosol]
   Genes: unknown gene

103. Pyridoxal transport
   Pyridoxal [extracellular space] <=> Pyridoxal [cytosol]
   Genes: unknown gene

104. Gly Cys ABC transporters, EC 3.A.1.5.-
   ATP [cytosol] + H2O [cytosol] + glycys [extracellular space] => ADP [cytosol] + Phosphate [cytosol] + H+ [cytosol] + glycys [cytosol]
   Genes: Latilactobacillus_curvatus_ELA204096__testmultiplegenomes.RAST.CDS.1677 or Latilactobacillus_curvatus_ELA204096__testmultiplegenomes.RAST.CDS.1676

105. S Adenosyl L homocysteine transporter
   S-Ribosyl-L-homocysteine [cytosol] => S-Ribosyl-L-homocysteine [extracellular space]
   Genes: unknown gene

106. spermidine transport via ABC system, EC 3.6.3.31
   ATP [cytosol] + H2O [cytosol] + Spermidine [extracellular space] => ADP [cytosol] + Phosphate [cytosol] + H+ [cytosol] + Spermidine [cytosol]
   Genes: Latilactobacillus_curvatus_ELA204096__testmultiplegenomes.RAST.CDS.173 or Latilactobacillus_curvatus_ELA204096__testmultiplegenomes.RAST.CDS.174 or Latilactobacillus_curvatus_ELA204096__testmultiplegenomes.RAST.CDS.171 or Latilactobacillus_curvatus_ELA204096__testmultiplegenomes.RAST.CDS.172

107. spermidine transport in via proton antiport
   H+ [extracellular space] + Spermidine [cytosol] <=> H+ [cytosol] + Spermidine [extracellular space]
   Genes: unknown gene

108. TRANS RXN 187ce, EC 1.A.1.-.-
   Potassium [cytosol] => Potassium [extracellular space]
   Genes: Latilactobacillus_curvatus_ELA204096__testmultiplegenomes.RAST.CDS.1914

109. TRANS RXN 3ce, EC 2.A.37.-.-
   H+ [extracellular space] + Potassium [extracellular space] <=> H+ [cytosol] + Potassium [cytosol]
   Genes: Latilactobacillus_curvatus_ELA204096__testmultiplegenomes.RAST.CDS.575 or Latilactobacillus_curvatus_ELA204096__testmultiplegenomes.RAST.CDS.1828

110. K plus importing ATPase, EC 3.6.3.10, 3.6.3.12, 7.2.2.d
   ATP [cytosol] + H2O [cytosol] + Potassium [extracellular space] => ADP [cytosol] + Phosphate [cytosol] + H+ [cytosol] + Potassium [cytosol]
   Genes: Latilactobacillus_curvatus_ELA204096__testmultiplegenomes.RAST.CDS.1824 or Latilactobacillus_curvatus_ELA204096__testmultiplegenomes.RAST.CDS.1825 or Latilactobacillus_curvatus_ELA204096__testmultiplegenomes.RAST.CDS.1823

111. L lysine transport out via proton antiport reversible
   H+ [extracellular space] + L-Lysine [cytosol] => H+ [cytosol] + L-Lysine [extracellular space]
   Genes: unknown gene

112. TRANS RXN 58cp
   H+ [extracellular space] + L-Lysine [extracellular space] <=> H+ [cytosol] + L-Lysine [cytosol]
   Genes: Latilactobacillus_curvatus_ELA204096__testmultiplegenomes.RAST.CDS.877

113. Copper transporting ATPase, EC 3.6.3.-, 3.6.3.4, 3.A.3.-.-
   ATP [cytosol] + H2O [cytosol] + Copper [cytosol] => ADP [cytosol] + Phosphate [cytosol] + H+ [cytosol] + Copper [extracellular space]
   Genes: Latilactobacillus_curvatus_ELA204096__testmultiplegenomes.RAST.CDS.79 or Latilactobacillus_curvatus_ELA204096__testmultiplegenomes.RAST.CDS.257

114. Copper transport via ABC system
   ATP [cytosol] + H2O [cytosol] + Copper [extracellular space] => ADP [cytosol] + Phosphate [cytosol] + H+ [cytosol] + Copper [cytosol]
   Genes: Latilactobacillus_curvatus_ELA204096__testmultiplegenomes.RAST.CDS.79 or Latilactobacillus_curvatus_ELA204096__testmultiplegenomes.RAST.CDS.257

115. TRANS RXN 141ce, EC 1.A.35.-.-
   Magnesium [cytosol] <=> Magnesium [extracellular space]
   Genes: Latilactobacillus_curvatus_ELA204096__testmultiplegenomes.RAST.CDS.1894 or Latilactobacillus_curvatus_ELA204096__testmultiplegenomes.RAST.CDS.399 or Latilactobacillus_curvatus_ELA204096__testmultiplegenomes.RAST.CDS.954

116. Mg2 plus importing ATPase, EC 3.6.3.2, 7.2.2.m
   ATP [cytosol] + H2O [cytosol] + Magnesium [extracellular space] => ADP [cytosol] + Phosphate [cytosol] + H+ [cytosol] + Magnesium [cytosol]
   Genes: unknown gene

117. cytochrome c reductase menaquinol 2 protons
   Menaquinol 8 [cytosol] + 2 cytcox [cytosol] => 2 H+ [extracellular space] + Menaquinone 8 [cytosol] + 2 cytcr [cytosol]
   Genes: unknown gene

118. cytochrome c oxidase 2 protons translocated
   6 H+ [cytosol] + 0.5 O2 [cytosol] + cytcr [cytosol] => H2O [cytosol] + 4 H+ [extracellular space] + cytcox [cytosol]
   Genes: unknown gene

Genes: Latilactobacillus_curvatus_ELA204096__testmultiplegenomes.RAST.CDS.1363, Latilactobacillus_curvatus_ELA204096__testmultiplegenomes.RAST.CDS.77, Latilactobacillus_curvatus_ELA204096__testmultiplegenomes.RAST.CDS.738, Latilactobacillus_curvatus_ELA204096__testmultiplegenomes.RAST.CDS.372, Latilactobacillus_curvatus_ELA204096__testmultiplegenomes.RAST.CDS.371, Latilactobacillus_curvatus_ELA204096__testmultiplegenomes.RAST.CDS.368, Latilactobacillus_curvatus_ELA204096__testmultiplegenomes.RAST.CDS.369, Latilactobacillus_curvatus_ELA204096__testmultiplegenomes.RAST.CDS.792, Latilactobacillus_curvatus_ELA204096__testmultiplegenomes.RAST.CDS.560, Latilactobacillus_curvatus_ELA204096__testmultiplegenomes.RAST.CDS.299, Latilactobacillus_curvatus_ELA204096__testmultiplegenomes.RAST.CDS.370, Latilactobacillus_curvatus_ELA204096__testmultiplegenomes.RAST.CDS.1617, Latilactobacillus_curvatus_ELA204096__testmultiplegenomes.RAST.CDS.1138, Latilactobacillus_curvatus_ELA204096__testmultiplegenomes.RAST.CDS.1137, Latilactobacillus_curvatus_ELA204096__testmultiplegenomes.RAST.CDS.1139, Latilactobacillus_curvatus_ELA204096__testmultiplegenomes.RAST.CDS.1086, Latilactobacillus_curvatus_ELA204096__testmultiplegenomes.RAST.CDS.1084, Latilactobacillus_curvatus_ELA204096__testmultiplegenomes.RAST.CDS.1085, Latilactobacillus_curvatus_ELA204096__testmultiplegenomes.RAST.CDS.49, Latilactobacillus_curvatus_ELA204096__testmultiplegenomes.RAST.CDS.960, Latilactobacillus_curvatus_ELA204096__testmultiplegenomes.RAST.CDS.958, Latilactobacillus_curvatus_ELA204096__testmultiplegenomes.RAST.CDS.959, Latilactobacillus_curvatus_ELA204096__testmultiplegenomes.RAST.CDS.961, Latilactobacillus_curvatus_ELA204096__testmultiplegenomes.RAST.CDS.1180, Latilactobacillus_curvatus_ELA204096__testmultiplegenomes.RAST.CDS.1181, Latilactobacillus_curvatus_ELA204096__testmultiplegenomes.RAST.CDS.173, Latilactobacillus_curvatus_ELA204096__testmultiplegenomes.RAST.CDS.174, Latilactobacillus_curvatus_ELA204096__testmultiplegenomes.RAST.CDS.171, Latilactobacillus_curvatus_ELA204096__testmultiplegenomes.RAST.CDS.172, Latilactobacillus_curvatus_ELA204096__testmultiplegenomes.RAST.CDS.477, Latilactobacillus_curvatus_ELA204096__testmultiplegenomes.RAST.CDS.1044, Latilactobacillus_curvatus_ELA204096__testmultiplegenomes.RAST.CDS.1045, Latilactobacillus_curvatus_ELA204096__testmultiplegenomes.RAST.CDS.475, Latilactobacillus_curvatus_ELA204096__testmultiplegenomes.RAST.CDS.476, Latilactobacillus_curvatus_ELA204096__testmultiplegenomes.RAST.CDS.525, Latilactobacillus_curvatus_ELA204096__testmultiplegenomes.RAST.CDS.524, Latilactobacillus_curvatus_ELA204096__testmultiplegenomes.RAST.CDS.1351, Latilactobacillus_curvatus_ELA204096__testmultiplegenomes.RAST.CDS.277, Latilactobacillus_curvatus_ELA204096__testmultiplegenomes.RAST.CDS.981, Latilactobacillus_curvatus_ELA204096__testmultiplegenomes.RAST.CDS.481, Latilactobacillus_curvatus_ELA204096__testmultiplegenomes.RAST.CDS.1914, Latilactobacillus_curvatus_ELA204096__testmultiplegenomes.RAST.CDS.1631, Latilactobacillus_curvatus_ELA204096__testmultiplegenomes.RAST.CDS.1298, Latilactobacillus_curvatus_ELA204096__testmultiplegenomes.RAST.CDS.179, Latilactobacillus_curvatus_ELA204096__testmultiplegenomes.RAST.CDS.798, Latilactobacillus_curvatus_ELA204096__testmultiplegenomes.RAST.CDS.57, Latilactobacillus_curvatus_ELA204096__testmultiplegenomes.RAST.CDS.1653, Latilactobacillus_curvatus_ELA204096__testmultiplegenomes.RAST.CDS.526, Latilactobacillus_curvatus_ELA204096__testmultiplegenomes.RAST.CDS.511, Latilactobacillus_curvatus_ELA204096__testmultiplegenomes.RAST.CDS.76, Latilactobacillus_curvatus_ELA204096__testmultiplegenomes.RAST.CDS.1366, Latilactobacillus_curvatus_ELA204096__testmultiplegenomes.RAST.CDS.257, Latilactobacillus_curvatus_ELA204096__testmultiplegenomes.RAST.CDS.79, Latilactobacillus_curvatus_ELA204096__testmultiplegenomes.RAST.CDS.457, Latilactobacillus_curvatus_ELA204096__testmultiplegenomes.RAST.CDS.343, Latilactobacillus_curvatus_ELA204096__testmultiplegenomes.RAST.CDS.783, Latilactobacillus_curvatus_ELA204096__testmultiplegenomes.RAST.CDS.1691, Latilactobacillus_curvatus_ELA204096__testmultiplegenomes.RAST.CDS.1692, Latilactobacillus_curvatus_ELA204096__testmultiplegenomes.RAST.CDS.344, Latilactobacillus_curvatus_ELA204096__testmultiplegenomes.RAST.CDS.84, Latilactobacillus_curvatus_ELA204096__testmultiplegenomes.RAST.CDS.83, Latilactobacillus_curvatus_ELA204096__testmultiplegenomes.RAST.CDS.470, Latilactobacillus_curvatus_ELA204096__testmultiplegenomes.RAST.CDS.82, Latilactobacillus_curvatus_ELA204096__testmultiplegenomes.RAST.CDS.1240, Latilactobacillus_curvatus_ELA204096__testmultiplegenomes.RAST.CDS.1712, Latilactobacillus_curvatus_ELA204096__testmultiplegenomes.RAST.CDS.32, Latilactobacillus_curvatus_ELA204096__testmultiplegenomes.RAST.CDS.484, Latilactobacillus_curvatus_ELA204096__testmultiplegenomes.RAST.CDS.1107, Latilactobacillus_curvatus_ELA204096__testmultiplegenomes.RAST.CDS.575, Latilactobacillus_curvatus_ELA204096__testmultiplegenomes.RAST.CDS.1828, Latilactobacillus_curvatus_ELA204096__testmultiplegenomes.RAST.CDS.1650, Latilactobacillus_curvatus_ELA204096__testmultiplegenomes.RAST.CDS.1133, Latilactobacillus_curvatus_ELA204096__testmultiplegenomes.RAST.CDS.710, Latilactobacillus_curvatus_ELA204096__testmultiplegenomes.RAST.CDS.1136, Latilactobacillus_curvatus_ELA204096__testmultiplegenomes.RAST.CDS.1652, Latilactobacillus_curvatus_ELA204096__testmultiplegenomes.RAST.CDS.1131, Latilactobacillus_curvatus_ELA204096__testmultiplegenomes.RAST.CDS.1132, Latilactobacillus_curvatus_ELA204096__testmultiplegenomes.RAST.CDS.1651, Latilactobacillus_curvatus_ELA204096__testmultiplegenomes.RAST.CDS.1894, Latilactobacillus_curvatus_ELA204096__testmultiplegenomes.RAST.CDS.399, Latilactobacillus_curvatus_ELA204096__testmultiplegenomes.RAST.CDS.954, Latilactobacillus_curvatus_ELA204096__testmultiplegenomes.RAST.CDS.483, Latilactobacillus_curvatus_ELA204096__testmultiplegenomes.RAST.CDS.1118, Latilactobacillus_curvatus_ELA204096__testmultiplegenomes.RAST.CDS.207, Latilactobacillus_curvatus_ELA204096__testmultiplegenomes.RAST.CDS.188, Latilactobacillus_curvatus_ELA204096__testmultiplegenomes.RAST.CDS.1159, Latilactobacillus_curvatus_ELA204096__testmultiplegenomes.RAST.CDS.1804, Latilactobacillus_curvatus_ELA204096__testmultiplegenomes.RAST.CDS.1716, Latilactobacillus_curvatus_ELA204096__testmultiplegenomes.RAST.CDS.123, Latilactobacillus_curvatus_ELA204096__testmultiplegenomes.RAST.CDS.124, Latilactobacillus_curvatus_ELA204096__testmultiplegenomes.RAST.CDS.1824, Latilactobacillus_curvatus_ELA204096__testmultiplegenomes.RAST.CDS.1825, Latilactobacillus_curvatus_ELA204096__testmultiplegenomes.RAST.CDS.1823, Latilactobacillus_curvatus_ELA204096__testmultiplegenomes.RAST.CDS.877, Latilactobacillus_curvatus_ELA204096__testmultiplegenomes.RAST.CDS.1677, Latilactobacillus_curvatus_ELA204096__testmultiplegenomes.RAST.CDS.1676